AGORA2 Acinetobacter baumannii AB 2009 04 01 7: Tyrosine metabolism
Organism: Acinetobacter baumannii AB 2009 04 01 7
9 reactions and 14 genes.

- 5-Carboxymethyl-2-hydroxymuconate <=> 5-Carboxy-2-oxohept-3-enedioate in the cytosol. 5 carboxymethyl 2 hydroxymuconate delta isomerase (EC 5.3.3.10), encoded by B759_RS0114230.
- L-Arogenate + NAD+ <=> CO2 + NADH + L-tyrosine in the cytosol. Arogenate dehydrogenase (NAD+) (EC 1.3.1.43), encoded by 1221263.3.1008_23.peg.
- 2-Oxoglutarate + L-tyrosine <=> 3-(4-hydroxyphenyl)pyruvate + L-glutamate in the cytosol. Tyrosine Transaminase (EC 2.6.1.1, 2.6.1.5, 2.6.1.57, 2.6.1.9), encoded by 1221263.3.1257_21.peg or 1221263.3.1451_21.peg or 1221263.3.1467_21.peg or 1221263.3.2978_21.peg or 1221263.3.309_16.peg or 1221263.3.3496_20.peg or 1221263.3.630_21.peg or 1221263.3.839_21.peg or 1221263.3.988_21.peg.
- 3-(4-hydroxyphenyl)pyruvate + O2 => CO2 + homogentisate in the cytosol. 4-Hydroxyphenylpyruvate:Oxygen Oxidoreductase (EC 1.13.11.27), encoded by B759_RS0107285.
- 3-(4-hydroxyphenyl)pyruvate + CoA + Oxidized ferredoxin + H+ <=> CO2 + Reduced ferredoxin + 4-Hydroxyphenylacetyl-CoA in the cytosol. indolepyruvate ferredoxin oxidoreductase (hydroxyphenylpyvurate) (EC 1.2.7.8), no gene assigned.
- 4-hydroxyphenylacetate + ATP + CoA <=> AMP + 4-Hydroxyphenylacetyl-CoA + Diphosphate in the cytosol. phenylacetate-CoA ligase (hydroxyphenylacetate) (EC 6.2.1.-), no gene assigned.
- NAD+ + Prephenate => 3-(4-hydroxyphenyl)pyruvate + CO2 + NADH in the cytosol. prephenate dehydrogenase (EC 1.3.1.12), encoded by 1221263.3.1008_23.peg.
- NADP+ + Prephenate => 3-(4-hydroxyphenyl)pyruvate + CO2 + NADPH in the cytosol. PrephenateNADP+ oxidoreductase(decarboxylating) (EC 1.3.1.13), encoded by B759_RS0105180.
- H2O + O2 + Tyramine => (4-hydroxyphenyl)acetaldehyde + Hydrogen peroxide + Ammonium in the cytosol. Tyramine:Oxygen Oxidoreductase (Deaminating) (Flavin-Containing) (Cytosol) (EC 1.4.3.21, 1.4.3.4, 1.4.9.2, 1.4.99.4), encoded by B759_RS0117810.